NT5009 (franciscozorrilla/melanie_screen_GEMs): Cell Envelope Biosynthesis
Organism: an organism or community that the file does not name
122 reactions and 34 genes.
The model file names no subsystems; reactions are grouped by the subsystem or pathway that their identifiers have in BiGG, VMH, KEGG or MetaCyc, so a group may be only a fragment of its pathway.

1. 3-oxoacyl-[acyl-carrier-protein] reductase (n-C4:0) (3OAR40), EC 1.1.1.100
   Acetoacetyl-ACP + H+ + NADPH ⇌ (3R)-3-Hydroxyacyl-[acyl-carrier protein] + NADP+  (cytosol)
   Genes: CP001107_1_1080 or CP001107_1_2626 or CP001107_1_2787

2. 3-hydroxyacyl-[acyl-carrier-protein] dehydratase (n-C4:0) (3HAD40), EC 4.2.1.58
   (3R)-3-Hydroxyacyl-[acyl-carrier protein] → But-2-enoyl-[acyl-carrier protein] + H2O  (cytosol)
   Genes: CP001107_1_2785

3. Enoyl-[acyl-carrier-protein] reductase (NADH) (n-C4:0) (EAR40x), EC 2.3.1.-
   But-2-enoyl-[acyl-carrier protein] + H+ + NADH → Butyryl-ACP (n-C4:0ACP) + NAD+  (cytosol)
   Genes: CP001107_1_2789

4. 3-oxoacyl-[acyl-carrier-protein] synthase (n-C6:0) (3OAS60), EC 2.3.1.86
   Butyryl-ACP (n-C4:0ACP) + H+ + Malonyl-[acyl-carrier protein] → 3-Oxohexanoyl-[acyl-carrier protein] + Acyl carrier protein + CO2  (cytosol)
   Genes: CP001107_1_2783 or CP001107_1_2786

5. 3-oxoacyl-[acyl-carrier-protein] reductase (n-C6:0) (3OAR60), EC 2.3.1.86
   3-Oxohexanoyl-[acyl-carrier protein] + H+ + NADPH ⇌ (R)-3-Hydroxyhexanoyl-[acyl-carrier protein] + NADP+  (cytosol)
   Genes: CP001107_1_1080 or CP001107_1_2626 or CP001107_1_2787

6. 3-hydroxyacyl-[acyl-carrier-protein] dehydratase (n-C6:0) (3HAD60), EC 4.2.1.59
   (R)-3-Hydroxyhexanoyl-[acyl-carrier protein] → H2O + Trans-Hex-2-enoyl-[acyl-carrier protein]  (cytosol)
   Genes: CP001107_1_2785

7. Enoyl-[acyl-carrier-protein] reductase (NADH) (n-C6:0) (EAR60x), EC 2.3.1.-
   H+ + NADH + Trans-Hex-2-enoyl-[acyl-carrier protein] → Hexanoyl-ACP (n-C6:0ACP) + NAD+  (cytosol)
   Genes: CP001107_1_2789

8. 3-oxoacyl-[acyl-carrier-protein] synthase (n-C8:0) (3OAS80), EC 2.3.1.86
   H+ + Hexanoyl-ACP (n-C6:0ACP) + Malonyl-[acyl-carrier protein] → 3-Oxooctanoyl-[acyl-carrier protein] + Acyl carrier protein + CO2  (cytosol)
   Genes: CP001107_1_2783 or CP001107_1_2786

9. 3-oxoacyl-[acyl-carrier-protein] reductase (n-C8:0) (3OAR80), EC 2.3.1.86
   3-Oxooctanoyl-[acyl-carrier protein] + H+ + NADPH ⇌ (R)-3-Hydroxyoctanoyl-[acyl-carrier protein] + NADP+  (cytosol)
   Genes: CP001107_1_1080 or CP001107_1_2626 or CP001107_1_2787

10. 3-hydroxyacyl-[acyl-carrier-protein] dehydratase (n-C8:0) (3HAD80), EC 4.2.1.59
   (R)-3-Hydroxyoctanoyl-[acyl-carrier protein] → H2O + Trans-Oct-2-enoyl-[acyl-carrier protein]  (cytosol)
   Genes: CP001107_1_2785

11. Enoyl-[acyl-carrier-protein] reductase (NADH) (n-C8:0) (EAR80x), EC 2.3.1.-
   H+ + NADH + Trans-Oct-2-enoyl-[acyl-carrier protein] → NAD+ + Octanoyl-ACP (n-C8:0ACP)  (cytosol)
   Genes: CP001107_1_2789

12. 3-oxoacyl-[acyl-carrier-protein] synthase (n-C10:0) (3OAS100), EC 2.3.1.86
   H+ + Malonyl-[acyl-carrier protein] + Octanoyl-ACP (n-C8:0ACP) → 3-Oxodecanoyl-[acyl-carrier protein] + Acyl carrier protein + CO2  (cytosol)
   Genes: CP001107_1_2783 or CP001107_1_2786

13. 3-oxoacyl-[acyl-carrier-protein] reductase (n-C10:0) (3OAR100), EC 2.3.1.86
   3-Oxodecanoyl-[acyl-carrier protein] + H+ + NADPH ⇌ (R)-3-Hydroxydecanoyl-[acyl-carrier protein] + NADP+  (cytosol)
   Genes: CP001107_1_1080 or CP001107_1_2626 or CP001107_1_2787

14. 3-hydroxyacyl-[acyl-carrier-protein] dehydratase (n-C10:0) (3HAD100), EC 4.2.1.59
   (R)-3-Hydroxydecanoyl-[acyl-carrier protein] → H2O + Trans-Dec-2-enoyl-[acyl-carrier protein]  (cytosol)
   Genes: CP001107_1_2785

15. Enoyl-[acyl-carrier-protein] reductase (NADH) (n-C10:0) (EAR100x), EC 2.3.1.-
   H+ + NADH + Trans-Dec-2-enoyl-[acyl-carrier protein] → Decanoyl-ACP (n-C10:0ACP) + NAD+  (cytosol)
   Genes: CP001107_1_2789

16. 3-oxoacyl-[acyl-carrier-protein] synthase (n-C12:0) (3OAS120), EC 2.3.1.86
   Decanoyl-ACP (n-C10:0ACP) + H+ + Malonyl-[acyl-carrier protein] → 3-Oxododecanoyl-[acyl-carrier protein] + Acyl carrier protein + CO2  (cytosol)
   Genes: CP001107_1_2783 or CP001107_1_2786

17. 3-oxoacyl-[acyl-carrier-protein] reductase (n-C12:0) (3OAR120), EC 2.3.1.86
   3-Oxododecanoyl-[acyl-carrier protein] + H+ + NADPH ⇌ (R)-3-Hydroxydodecanoyl-[acyl-carrier protein] + NADP+  (cytosol)
   Genes: CP001107_1_1080 or CP001107_1_2626 or CP001107_1_2787

18. 3-hydroxyacyl-[acyl-carrier-protein] dehydratase (n-C12:0) (3HAD120), EC 4.2.1.59
   (R)-3-Hydroxydodecanoyl-[acyl-carrier protein] → H2O + Trans-Dodec-2-enoyl-[acyl-carrier protein]  (cytosol)
   Genes: CP001107_1_2785

19. Enoyl-[acyl-carrier-protein] reductase (NADH) (n-C12:0) (EAR120x), EC 2.3.1.-
   H+ + NADH + Trans-Dodec-2-enoyl-[acyl-carrier protein] → Dodecanoyl-ACP (n-C12:0ACP) + NAD+  (cytosol)
   Genes: CP001107_1_2789

20. 3-oxoacyl-[acyl-carrier-protein] synthase (n-C14:0) (3OAS140), EC 2.3.1.86
   Dodecanoyl-ACP (n-C12:0ACP) + H+ + Malonyl-[acyl-carrier protein] → 3-Oxotetradecanoyl-[acyl-carrier protein] + Acyl carrier protein + CO2  (cytosol)
   Genes: CP001107_1_2783 or CP001107_1_2786

21. 3-oxoacyl-[acyl-carrier-protein] reductase (n-C14:0) (3OAR140), EC 2.3.1.86
   3-Oxotetradecanoyl-[acyl-carrier protein] + H+ + NADPH ⇌ (R)-3-Hydroxytetradecanoyl-[acyl-carrier protein] + NADP+  (cytosol)
   Genes: CP001107_1_1080 or CP001107_1_2626 or CP001107_1_2787

22. 3-hydroxyacyl-[acyl-carrier-protein] dehydratase (n-C14:0) (3HAD140), EC 4.2.1.59
   (R)-3-Hydroxytetradecanoyl-[acyl-carrier protein] → H2O + Trans-Tetradec-2-enoyl-[acyl-carrier protein]  (cytosol)
   Genes: CP001107_1_2785

23. Enoyl-[acyl-carrier-protein] reductase (NADH) (n-C14:0) (EAR140x), EC 2.3.1.-
   H+ + NADH + Trans-Tetradec-2-enoyl-[acyl-carrier protein] → Myristoyl-ACP (n-C14:0ACP) + NAD+  (cytosol)
   Genes: CP001107_1_2789

24. 3-oxoacyl-[acyl-carrier-protein] synthase (n-C16:0) (3OAS160), EC 2.3.1.86
   H+ + Malonyl-[acyl-carrier protein] + Myristoyl-ACP (n-C14:0ACP) → 3-Oxohexadecanoyl-[acyl-carrier protein] + Acyl carrier protein + CO2  (cytosol)
   Genes: CP001107_1_2783 or CP001107_1_2786

25. 3-oxoacyl-[acyl-carrier-protein] reductase (n-C16:0) (3OAR160), EC 2.3.1.86
   3-Oxohexadecanoyl-[acyl-carrier protein] + H+ + NADPH ⇌ R-3-hydroxypalmitoyl-[acyl-carrier protein] + NADP+  (cytosol)
   Genes: CP001107_1_1080 or CP001107_1_2626 or CP001107_1_2787

26. 3-hydroxyacyl-[acyl-carrier-protein] dehydratase (n-C16:0) (3HAD160), EC 4.2.1.59
   R-3-hydroxypalmitoyl-[acyl-carrier protein] → H2O + Trans-Hexadec-2-enoyl-[acyl-carrier protein]  (cytosol)
   Genes: CP001107_1_2785

27. Enoyl-[acyl-carrier-protein] reductase (NADH) (n-C16:0) (EAR160x), EC 1.3.1.9
   H+ + NADH + Trans-Hexadec-2-enoyl-[acyl-carrier protein] → NAD+ + Palmitoyl-ACP (n-C16:0ACP)  (cytosol)
   Genes: CP001107_1_2789

28. 3-oxoacyl-[acyl-carrier-protein] synthase (n-C18:0) (3OAS180), EC 2.3.1.41
   H+ + Malonyl-[acyl-carrier protein] + Palmitoyl-ACP (n-C16:0ACP) → 3-Oxooctadecanoyl-[acyl-carrier protein] + Acyl carrier protein + CO2  (cytosol)
   Genes: CP001107_1_2783 or CP001107_1_2786

29. 3-oxoacyl-[acyl-carrier-protein] reductase (n-C18:0) (3OAR180), EC 1.1.1.100
   3-Oxooctadecanoyl-[acyl-carrier protein] + H+ + NADPH ⇌ (R)-3-Hydroxyoctadecanoyl-[acyl-carrier protein] + NADP+  (cytosol)
   Genes: CP001107_1_1080 or CP001107_1_2626 or CP001107_1_2787

30. 3-hydroxyacyl-[acyl-carrier-protein] dehydratase (n-C18:0) (3HAD180), EC 4.2.1.61
   (R)-3-Hydroxyoctadecanoyl-[acyl-carrier protein] → H2O + Trans-octadec-2-enoyl-[acyl-carrier protein]  (cytosol)
   Genes: CP001107_1_2785

31. Enoyl-[acyl-carrier-protein] reductase (NADH) (n-C18:0) (EAR180x), EC 1.3.1.9
   H+ + NADH + Trans-octadec-2-enoyl-[acyl-carrier protein] → NAD+ + Octadecanoyl-ACP (n-C18:0ACP)  (cytosol)
   Genes: CP001107_1_2789

32. Acyl-[acyl-carrier-protein] synthetase (n-C14:0) (AACPS1), EC 6.2.1.20
   Acyl carrier protein + ATP + Tetradecanoate (n-C14:0) → AMP + Myristoyl-ACP (n-C14:0ACP) + Diphosphate  (cytosol)
   Genes: CP001107_1_885

33. Acyl-[acyl-carrier-protein] synthetase  (n-C14:1) (AACPS2), EC 6.2.1.20
   Acyl carrier protein + ATP + Tetradecenoate (n-C14:1) → AMP + Diphosphate + Cis-tetradec-7-enoyl-[acyl-carrier protein] (n-C14:1)  (cytosol)
   Genes: CP001107_1_885

34. 3-oxoacyl-[acyl-carrier-protein] synthase (n-C16:1) (3OAS161), EC 2.3.1.41
   H+ + Malonyl-[acyl-carrier protein] + Cis-tetradec-7-enoyl-[acyl-carrier protein] (n-C14:1) → 3-oxo-cis-palm-9-eoyl-[acyl-carrier protein] + Acyl carrier protein + CO2  (cytosol)
   Genes: CP001107_1_2783 or CP001107_1_2786

35. 3-oxoacyl-[acyl-carrier-protein] reductase (n-C16:1) (3OAR161), EC 1.1.1.100
   3-oxo-cis-palm-9-eoyl-[acyl-carrier protein] + H+ + NADPH → (R)-3-hydroxy-cis-palm-9-eoyl-[acyl-carrier protein] + NADP+  (cytosol)
   Genes: CP001107_1_1080 or CP001107_1_2626 or CP001107_1_2787

36. 3-hydroxyacyl-[acyl-carrier-protein] dehydratase (n-C16:1) (3HAD161), EC 4.2.1.61
   (R)-3-hydroxy-cis-palm-9-eoyl-[acyl-carrier protein] → H2O + Trans-3-cis-9-palmitoleoyl-[acyl-carrier protein]  (cytosol)
   Genes: CP001107_1_2785

37. Enoyl-[acyl-carrier-protein] reductase (NADH) (n-C16:1) (EAR161x), EC 1.3.1.9
   H+ + NADH + Trans-3-cis-9-palmitoleoyl-[acyl-carrier protein] → Cis-hexadec-9-enoyl-[acyl-carrier protein] (n-C16:1) + NAD+  (cytosol)
   Genes: CP001107_1_2789

38. 3-oxoacyl-[acyl-carrier-protein] synthase (n-C18:1) (3OAS181), EC 2.3.1.179
   H+ + Cis-hexadec-9-enoyl-[acyl-carrier protein] (n-C16:1) + Malonyl-[acyl-carrier protein] → 3-oxo-cis-vacc-11-enoyl-[acyl-carrier protein] + Acyl carrier protein + CO2  (cytosol)
   Genes: CP001107_1_2783 or CP001107_1_2786

39. 3-oxoacyl-[acyl-carrier-protein] reductase (n-C18:1) (3OAR181), EC 1.1.1.100
   3-oxo-cis-vacc-11-enoyl-[acyl-carrier protein] + H+ + NADPH → (R)-3-hydroxy-cis-vacc-11-enoyl-[acyl-carrier protein] + NADP+  (cytosol)
   Genes: CP001107_1_1080 or CP001107_1_2626 or CP001107_1_2787

40. 3-hydroxyacyl-[acyl-carrier-protein] dehydratase (n-C18:1) (3HAD181), EC 4.2.1.61
   (R)-3-hydroxy-cis-vacc-11-enoyl-[acyl-carrier protein] → H2O + Trans-3-cis-11-vacceoyl-[acyl-carrier protein]  (cytosol)
   Genes: CP001107_1_2785

41. Enoyl-[acyl-carrier-protein] reductase (NADH) (n-C18:1) (EAR181x), EC 1.3.1.9
   H+ + NADH + Trans-3-cis-11-vacceoyl-[acyl-carrier protein] → NAD+ + Cis-octadec-11-enoyl-[acyl-carrier protein] (n-C18:1)  (cytosol)
   Genes: CP001107_1_2789

42. Acyl-[acyl-carrier-protein] synthetase  (n-C16:0) (AACPS3), EC 6.2.1.20
   Acyl carrier protein + ATP + Hexadecanoate (n-C16:0) → AMP + Palmitoyl-ACP (n-C16:0ACP) + Diphosphate  (cytosol)
   Genes: CP001107_1_885

43. Acyl-[acyl-carrier-protein] synthetase  (n-C16:1) (AACPS4)
   Acyl carrier protein + ATP + Hexadecenoate (n-C16:1) → AMP + Cis-hexadec-9-enoyl-[acyl-carrier protein] (n-C16:1) + Diphosphate  (cytosol)
   Genes: CP001107_1_885

44. Acyl-[acyl-carrier-protein] synthetase  (n-C18:1) (AACPS5)
   Acyl carrier protein + ATP + Octadecenoate (n-C18:1) → AMP + Cis-octadec-11-enoyl-[acyl-carrier protein] (n-C18:1) + Diphosphate  (cytosol)
   Genes: CP001107_1_885

45. Acyl-[acyl-carrier-protein] synthetase  (n-C18:0) (AACPS6), EC 6.2.1.20
   Acyl carrier protein + ATP + Octadecanoate (n-C18:0) → AMP + Octadecanoyl-ACP (n-C18:0ACP) + Diphosphate  (cytosol)
   Genes: CP001107_1_885

46. Acyl-[acyl-carrier-protein] synthetase  (n-C12:0) (AACPS7), EC 6.2.1.
   Acyl carrier protein + ATP + Dodecanoate (n-C12:0) → AMP + Dodecanoyl-ACP (n-C12:0ACP) + Diphosphate  (cytosol)
   Genes: CP001107_1_885

47. Acyl-[acyl-carrier-protein] synthetase  (n-C10:0) (AACPS8), EC 6.2.1.20
   Acyl carrier protein + ATP + Decanoate (n-C10:0) → AMP + Decanoyl-ACP (n-C10:0ACP) + Diphosphate  (cytosol)
   Genes: CP001107_1_885

48. Fatty-acyl-ACP hydrolase (FA100ACPHi), EC 3.1.2.21
   Decanoyl-ACP (n-C10:0ACP) + H2O → Acyl carrier protein + Decanoate (n-C10:0) + H+  (cytosol)

49. Acyl-[acyl-carrier-protein] synthetase  (n-C8:0) (AACPS9), EC 6.2.1.
   Acyl carrier protein + ATP + Octanoate (n-C8:0) → AMP + Octanoyl-ACP (n-C8:0ACP) + Diphosphate  (cytosol)
   Genes: CP001107_1_885

50. Trans-2-decenoyl-ACP isomerase (T2DECAI)
   Trans-Dec-2-enoyl-[acyl-carrier protein] ⇌ Cis-dec-3-enoyl-[acyl-carrier protein] (n-C10:1)  (cytosol)

51. 3-oxoacyl-[acyl-carrier-protein] synthase (n-C12:1) (3OAS121), EC 2.3.1.41
   Cis-dec-3-enoyl-[acyl-carrier protein] (n-C10:1) + H+ + Malonyl-[acyl-carrier protein] → 3-oxo-cis-dodec-5-enoyl-[acyl-carrier protein] + Acyl carrier protein + CO2  (cytosol)
   Genes: CP001107_1_2783 or CP001107_1_2786

52. 3-oxoacyl-[acyl-carrier-protein] reductase (n-C12:1) (3OAR121), EC 1.1.1.100
   3-oxo-cis-dodec-5-enoyl-[acyl-carrier protein] + H+ + NADPH → (R)-3-hydroxy-cis-dodec-5-enoyl-[acyl-carrier protein] + NADP+  (cytosol)
   Genes: CP001107_1_1080 or CP001107_1_2626 or CP001107_1_2787

53. 3-hydroxyacyl-[acyl-carrier-protein] dehydratase (n-C12:1) (3HAD121), EC 4.2.1.61
   (R)-3-hydroxy-cis-dodec-5-enoyl-[acyl-carrier protein] → H2O + Trans-3-cis-5-dodecenoyl-[acyl-carrier protein]  (cytosol)
   Genes: CP001107_1_2785

54. Enoyl-[acyl-carrier-protein] reductase (NADH) (n-C12:1) (EAR121x), EC 1.3.1.9
   H+ + NADH + Trans-3-cis-5-dodecenoyl-[acyl-carrier protein] → Cis-dodec-5-enoyl-[acyl-carrier protein] (n-C12:1) + NAD+  (cytosol)
   Genes: CP001107_1_2789

55. 3-oxoacyl-[acyl-carrier-protein] synthase (n-C14:1) (3OAS141), EC 2.3.1.41
   Cis-dodec-5-enoyl-[acyl-carrier protein] (n-C12:1) + H+ + Malonyl-[acyl-carrier protein] → 3-oxo-cis-myristol-7-eoyl-[acyl-carrier protein] + Acyl carrier protein + CO2  (cytosol)
   Genes: CP001107_1_2783 or CP001107_1_2786

56. 3-oxoacyl-[acyl-carrier-protein] reductase (n-C14:1) (3OAR141), EC 1.1.1.100
   3-oxo-cis-myristol-7-eoyl-[acyl-carrier protein] + H+ + NADPH → (R)-3-hydroxy-cis-myristol-7-eoyl-[acyl-carrier protein] + NADP+  (cytosol)
   Genes: CP001107_1_1080 or CP001107_1_2626 or CP001107_1_2787

57. 3-hydroxyacyl-[acyl-carrier-protein] dehydratase (n-C14:1) (3HAD141), EC 4.2.1.61
   (R)-3-hydroxy-cis-myristol-7-eoyl-[acyl-carrier protein] → H2O + Trans-3-cis-7-myristoleoyl-[acyl-carrier protein]  (cytosol)
   Genes: CP001107_1_2785

58. Enoyl-[acyl-carrier-protein] reductase (NADH) (n-C14:1) (EAR141x), EC 1.3.1.9
   H+ + NADH + Trans-3-cis-7-myristoleoyl-[acyl-carrier protein] → NAD+ + Cis-tetradec-7-enoyl-[acyl-carrier protein] (n-C14:1)  (cytosol)
   Genes: CP001107_1_2789

59. D-alanine-D-alanine ligase (reversible) (ALAALAr), EC 6.3.2.4
   2 D-Alanine + ATP ⇌ ADP + D-Alanyl-D-alanine + H+ + Phosphate  (cytosol)
   Genes: CP001107_1_2371 or CP001107_1_2606

60. UDP-N-acetylmuramoyl-L-alanyl-D-glutamyl-meso-2,6-diaminopimeloyl-D-alanyl-D-alanine synthetase (UGMDDS), EC 6.3.2.10
   D-Alanyl-D-alanine + ATP + UDP-N-acetylmuramoyl-L-alanyl-D-gamma-glutamyl-meso-2,6-diaminopimelate → ADP + H+ + Phosphate + UDP-N-acetylmuramoyl-L-alanyl-D-glutamyl-meso-2,6-diaminopimeloyl-D-alanyl-D-alanine  (cytosol)
   Genes: CP001107_1_2605

61. Phospho-N-acetylmuramoyl-pentapeptide-transferase (meso-2,6-diaminopimelate) (PAPPT3), EC 2.7.8.13
   Undecaprenyl phosphate + UDP-N-acetylmuramoyl-L-alanyl-D-glutamyl-meso-2,6-diaminopimeloyl-D-alanyl-D-alanine → Undecaprenyl-diphospho-N-acetylmuramoyl-L-alanyl-D-glutamyl-meso-2,6-diaminopimeloyl-D-alanyl-D-alanine + UMP  (cytosol)
   Genes: CP001107_1_1143

62. UDP-N-acetylglucosamine-N-acetylmuramyl-(pentapeptide)pyrophosphoryl-undecaprenol N-acetylglucosamine transferase (UAGPT3), EC 2.4.1.227
   UDP-N-acetyl-D-glucosamine + Undecaprenyl-diphospho-N-acetylmuramoyl-L-alanyl-D-glutamyl-meso-2,6-diaminopimeloyl-D-alanyl-D-alanine → H+ + Undecaprenyl-diphospho-N-acetylmuramoyl-(N-acetylglucosamine)-L-ala-D-glu-meso-2,6-diaminopimeloyl-D-ala-D-ala + UDP  (cytosol)
   Genes: CP001107_1_1774 or CP001107_1_45

63. Ethanolamine ammonia-lyase (ETHAAL), EC 4.3.1.7
   Ethanolamine → Acetaldehyde + Ammonium  (cytosol)

64. Fatty-acid-CoA ligase (decanoate transport via vectoral Co-A coupling) (FACOAL100t2pp)
   ATP [cytosol] + CoA [cytosol] + Decanoate (n-C10:0) [periplasm] + H+ [periplasm] → AMP [cytosol] + Decanoyl-CoA (n-C10:0CoA) [cytosol] + H+ [cytosol] + Diphosphate [cytosol]
   Genes: CP001107_1_886

65. Fatty-acid-CoA thioesterase (decanoate) (FACOAE100), EC 3.1.2.2
   Decanoyl-CoA (n-C10:0CoA) + H2O → CoA + Decanoate (n-C10:0) + H+  (cytosol)

66. Fatty-acid-CoA ligase (dodecanoate transport via vectoral Co-A coupling) (FACOAL120t2pp)
   ATP [cytosol] + CoA [cytosol] + Dodecanoate (n-C12:0) [periplasm] + H+ [periplasm] → AMP [cytosol] + Dodecanoyl-CoA (n-C12:0CoA) [cytosol] + H+ [cytosol] + Diphosphate [cytosol]
   Genes: CP001107_1_886

67. Fatty-acid-CoA thioesterase (dodecanoate) (FACOAE120), EC 3.1.2.2
   Dodecanoyl-CoA (n-C12:0CoA) + H2O → CoA + Dodecanoate (n-C12:0) + H+  (cytosol)

68. Fatty-acid-CoA ligase (tetradecanoate transport via vectoral Co-A coupling) (FACOAL140t2pp)
   ATP [cytosol] + CoA [cytosol] + H+ [periplasm] + Tetradecanoate (n-C14:0) [periplasm] → AMP [cytosol] + H+ [cytosol] + Diphosphate [cytosol] + Tetradecanoyl-CoA (n-C14:0CoA) [cytosol]
   Genes: CP001107_1_886

69. Fatty-acid-CoA thioesterase (tetradecanoate) (FACOAE140), EC 3.1.2.2
   H2O + Tetradecanoyl-CoA (n-C14:0CoA) → CoA + H+ + Tetradecanoate (n-C14:0)  (cytosol)

70. Fatty-acid-CoA ligase (tetradecenoate transport via vectoral Co-A coupling) (FACOAL141t2pp)
   ATP [cytosol] + CoA [cytosol] + H+ [periplasm] + Tetradecenoate (n-C14:1) [periplasm] → AMP [cytosol] + H+ [cytosol] + Diphosphate [cytosol] + Tetradecenoyl-CoA (n-C14:1CoA) [cytosol]
   Genes: CP001107_1_886

71. Fatty-acid-CoA thioesterase (tetradecenoate) (FACOAE141)
   H2O + Tetradecenoyl-CoA (n-C14:1CoA) → CoA + H+ + Tetradecenoate (n-C14:1)  (cytosol)

72. Fatty-acid-CoA ligase (hexadecanoate transport via vectoral Co-A coupling) (FACOAL160t2pp)
   ATP [cytosol] + CoA [cytosol] + H+ [periplasm] + Hexadecanoate (n-C16:0) [periplasm] → AMP [cytosol] + H+ [cytosol] + Palmitoyl-CoA (n-C16:0CoA) [cytosol] + Diphosphate [cytosol]
   Genes: CP001107_1_886

73. Fatty-acid-CoA thioesterase (hexadecanoate) (FACOAE160), EC 3.1.2.22
   H2O + Palmitoyl-CoA (n-C16:0CoA) → CoA + H+ + Hexadecanoate (n-C16:0)  (cytosol)

74. Fatty-acid-CoA ligase (hexadecenoate transport via vectoral Co-A coupling) (FACOAL161t2pp)
   ATP [cytosol] + CoA [cytosol] + H+ [periplasm] + Hexadecenoate (n-C16:1) [periplasm] → AMP [cytosol] + H+ [cytosol] + Hexadecenoyl-CoA (n-C16:1CoA) [cytosol] + Diphosphate [cytosol]
   Genes: CP001107_1_886

75. Fatty-acid-CoA thioesterase (hexadecenoate) (FACOAE161)
   H2O + Hexadecenoyl-CoA (n-C16:1CoA) → CoA + H+ + Hexadecenoate (n-C16:1)  (cytosol)

76. Fatty-acid-CoA ligase (octadecanoate transport via vectoral Co-A coupling) (FACOAL180t2pp)
   ATP [cytosol] + CoA [cytosol] + H+ [periplasm] + Octadecanoate (n-C18:0) [periplasm] → AMP [cytosol] + H+ [cytosol] + Diphosphate [cytosol] + Stearoyl-CoA (n-C18:0CoA) [cytosol]
   Genes: CP001107_1_886

77. Fatty-acid-CoA thioesterase (octadecanoate) (FACOAE180), EC 3.1.2.2
   H2O + Stearoyl-CoA (n-C18:0CoA) → CoA + H+ + Octadecanoate (n-C18:0)  (cytosol)

78. Fatty-acid-CoA ligase (octadecenoate transport via vectoral Co-A coupling) (FACOAL181t2pp)
   ATP [cytosol] + CoA [cytosol] + H+ [periplasm] + Octadecenoate (n-C18:1) [periplasm] → AMP [cytosol] + H+ [cytosol] + Octadecenoyl-CoA (n-C18:1CoA) [cytosol] + Diphosphate [cytosol]
   Genes: CP001107_1_886

79. Fatty-acid-CoA thioesterase (octadecenoate) (FACOAE181)
   H2O + Octadecenoyl-CoA (n-C18:1CoA) → CoA + H+ + Octadecenoate (n-C18:1)  (cytosol)

80. Fatty-acid-CoA ligase (hexanoate transport via vectoral Co-A coupling) (FACOAL60t2pp)
   ATP [cytosol] + CoA [cytosol] + H+ [periplasm] + Hexanoate (n-C6:0) [periplasm] → AMP [cytosol] + H+ [cytosol] + Hexanoyl-CoA (n-C6:0CoA) [cytosol] + Diphosphate [cytosol]
   Genes: CP001107_1_886

81. Fatty-acid-CoA thioesterase (hexanoate) (FACOAE60)
   H2O + Hexanoyl-CoA (n-C6:0CoA) → CoA + H+ + Hexanoate (n-C6:0)  (cytosol)

82. Fatty-acid-CoA ligase (octanoate transport via vectoral Co-A coupling) (FACOAL80t2pp)
   ATP [cytosol] + CoA [cytosol] + H+ [periplasm] + Octanoate (n-C8:0) [periplasm] → AMP [cytosol] + H+ [cytosol] + Octanoyl-CoA (n-C8:0CoA) [cytosol] + Diphosphate [cytosol]
   Genes: CP001107_1_886

83. Fatty-acid-CoA thioesterase (octanoate) (FACOAE80)
   H2O + Octanoyl-CoA (n-C8:0CoA) → CoA + H+ + Octanoate (n-C8:0)  (cytosol)

84. Glucosamine-1-phosphate N-acetyltransferase (G1PACT), EC 2.3.1.157
   Acetyl-CoA + D-Glucosamine 1-phosphate → N-Acetyl-D-glucosamine 1-phosphate + CoA + H+  (cytosol)
   Genes: CP001107_1_1907 or CP001107_1_2308

85. UDP-N-acetylglucosamine diphosphorylase (UAGDP), EC 2.7.7.23
   N-Acetyl-D-glucosamine 1-phosphate + H+ + UTP → Diphosphate + UDP-N-acetyl-D-glucosamine  (cytosol)
   Genes: CP001107_1_1907 or CP001107_1_2308

86. UDP-N-acetylglucosamine 1-carboxyvinyltransferase (UAGCVT), EC 2.5.1.7
   Phosphoenolpyruvate + UDP-N-acetyl-D-glucosamine → Phosphate + UDP-N-acetyl-3-O-(1-carboxyvinyl)-D-glucosamine  (cytosol)
   Genes: CP001107_1_402

87. UDP-N-acetylenolpyruvoylglucosamine reductase (UAPGR), EC 1.3.1.98
   H+ + NADPH + UDP-N-acetyl-3-O-(1-carboxyvinyl)-D-glucosamine → NADP+ + UDP-N-acetylmuramate  (cytosol)
   Genes: CP001107_1_604

88. UDP-N-acetylmuramoyl-L-alanine synthetase (UAMAS), EC 6.3.2.8
   L-Alanine + ATP + UDP-N-acetylmuramate → ADP + H+ + Phosphate + UDP-N-acetylmuramoyl-L-alanine  (cytosol)
   Genes: CP001107_1_392

89. UDP-N-acetylmuramoyl-L-alanyl-D-glutamate synthetase (UAMAGS), EC 6.3.2.9
   ATP + D-Glutamate + UDP-N-acetylmuramoyl-L-alanine → ADP + H+ + Phosphate + UDP-N-acetylmuramoyl-L-alanyl-D-glutamate  (cytosol)
   Genes: CP001107_1_1997

90. UDP-N-acetylmuramoyl-L-alanyl-D-glutamyl-meso-2,6-diaminopimelate synthetase (UAAGDS), EC 6.3.2.13
   Meso-2,6-Diaminoheptanedioate + ATP + UDP-N-acetylmuramoyl-L-alanyl-D-glutamate → ADP + H+ + Phosphate + UDP-N-acetylmuramoyl-L-alanyl-D-gamma-glutamyl-meso-2,6-diaminopimelate  (cytosol)
   Genes: CP001107_1_1287

91. Alpha-D-glucose cytidylyltransferase (G1PCTYT), EC 2.7.7.33
   CTP + D-Glucose 1-phosphate + H+ ⇌ Diphosphate + CDP-glucose  (cytosol)

92. CDP glucose 4 6 dehydratase (CDPGLC46DH), EC 4.2.1.45
   CDP-glucose → H2O + CDP-4-dehydro-6-deoxy-D-glucose  (cytosol)

93. CDP 4 dehydro 6 deoxyglucose reductase (CDP4D6DGLCRx)
   H+ + NADH + CDP-4-dehydro-6-deoxy-D-glucose → H2O + NAD+ + CDP-4-dehydro-3-6-dideoxy-D-glucose  (cytosol)

94. CDP abequose synthase (CDPABEQS)
   H+ + NADH + CDP-4-dehydro-3-6-dideoxy-D-glucose → NAD+ + CDP-abequose  (cytosol)

95. Abequosyl transferase (UDCPAT)
   CDP-abequose + Undecaprenyl diphosphate galactose-rhamnose-mannose → CDP + H+ + Undecaprenyl diphosphate galactose-rhamnose-mannose-abequose  (cytosol)

96. O-antigen Acetyl-Transferase (OACT)
   Acetyl-CoA + Undecaprenyl diphosphate galactose-rhamnose-mannose-abequose → CoA + Undecaprenyl diphosphate galactose-rhamnose-mannose-abequose-acetyl  (cytosol)

97. Glucose-1-phosphate thymidylyltransferase (G1PTT), EC 2.7.7.24
   DTTP + D-Glucose 1-phosphate + H+ → DTDPglucose + Diphosphate  (cytosol)
   Genes: CP001107_1_2447

98. DTDPglucose 4,6-dehydratase (TDPGDH), EC 4.2.1.46
   DTDPglucose → DTDP-4-dehydro-6-deoxy-D-glucose + H2O  (cytosol)
   Genes: CP001107_1_2448 or CP001107_1_2878

99. DTDP-4-dehydrorhamnose 3,5-epimerase (TDPDRE), EC 5.1.3.13
   DTDP-4-dehydro-6-deoxy-D-glucose → DTDP-4-dehydro-6-deoxy-L-mannose  (cytosol)

100. DTDP-4-dehydrorhamnose reductase (TDPDRR), EC 1.1.1.133
   DTDP-4-dehydro-6-deoxy-L-mannose + H+ + NADPH → DTDP-L-rhamnose + NADP+  (cytosol)

101. Rhamnosyl transferase (UDCPRT)
   DTDP-L-rhamnose + Undecaprenyl diphosphate galactose → DTDP + H+ + Undecaprenyl diphosphate galactose-rhamnose  (cytosol)

102. Mannosyl transferase (UDCPMT)
   GDP-D-mannose + Undecaprenyl diphosphate galactose-rhamnose → GDP + H+ + Undecaprenyl diphosphate galactose-rhamnose-mannose  (cytosol)

103. UTP-glucose-1-phosphate uridylyltransferase (irreversible) (GALUi), EC 2.7.7.9
   D-Glucose 1-phosphate + H+ + UTP → Diphosphate + UDPglucose  (cytosol)

104. UDPglucose 6-dehydrogenase (UDPGD), EC 1.1.1.22
   H2O + 2 NAD+ + UDPglucose → 3 H+ + 2 NADH + UDP-D-glucuronate  (cytosol)

105. GDP-mannose mannosyl hydrolase (GDPMNH)
   GDP-D-mannose + H2O → GDP + H+ + D-Mannose  (cytosol)

106. Glutamine-fructose-6-phosphate transaminase (GF6PTA), EC 2.6.1.16
   D-Fructose 6-phosphate + L-Glutamine → D-Glucosamine 6-phosphate + L-Glutamate  (cytosol)
   Genes: CP001107_1_715

107. Phosphoglucosamine mutase (PGAMT), EC 5.4.2.10
   D-Glucosamine 1-phosphate ⇌ D-Glucosamine 6-phosphate  (cytosol)
   Genes: CP001107_1_2453

108. Glutamate racemase (GLUR), EC 5.1.1.3
   D-Glutamate ⇌ L-Glutamate  (cytosol)
   Genes: CP001107_1_593

109. Murein D,D-carboxypeptidase (murein5p3p) (periplasm) (MDDCP5ex), EC 3.4.16.4
   H2O + Two linked disacharide pentapeptide and tripeptide murein units (uncrosslinked, middle of chain) → D-Alanine + Two linked disacharide tetrapeptide and tripeptide murein units (uncrosslinked, middle of chain)  (extracellular space)
   Genes: CP001107_1_2686 or CP001107_1_2912

110. Murein polymerizing transglycosylase (MPTGex)
   2 Undecaprenyl-diphospho-N-acetylmuramoyl-(N-acetylglucosamine)-L-ala-D-glu-meso-2,6-diaminopimeloyl-D-ala-D-ala → 2 H+ + Two linked disacharide pentapeptide murein units (uncrosslinked, middle of chain) + 2 Undecaprenyl diphosphate  (extracellular space)
   Genes: CP001107_1_611

111. Murein crosslinking transpeptidase 1A:(A2pm->D-ala) (periplasm) (MCTP1Aex)
   Two linked disacharide pentapeptide murein units (uncrosslinked, middle of chain) → D-Alanine + Two disacharide linked murein units, pentapeptide crosslinked tetrapeptide (A2pm->D-ala) (middle of chain)  (extracellular space)
   Genes: CP001107_1_611

112. Murein D,D-carboxypeptidase (murein5px4p) (periplasm) (MDDCP1ex), EC 3.4.16.4
   H2O + Two disacharide linked murein units, pentapeptide crosslinked tetrapeptide (A2pm->D-ala) (middle of chain) → D-Alanine + Two disacharide linked murein units, tetrapeptide corsslinked tetrapeptide (A2pm->D-ala) (middle of chain)  (extracellular space)
   Genes: CP001107_1_2686 or CP001107_1_2912

113. Murein crosslinking transpeptidase 1B:(A2pm->A2pm) (periplasm) (MCTP1Bex)
   Two linked disacharide pentapeptide murein units (uncrosslinked, middle of chain) → D-Alanyl-D-alanine + Two disacharide linked murein units, pentapeptide corsslinked tripeptide (A2pm->A2pm) (middle of chain)  (extracellular space)
   Genes: CP001107_1_611

114. Murein D,D-carboxypeptidase (murein5p5p) (periplasm) (MDDCP3ex), EC 3.4.16.4
   H2O + Two linked disacharide pentapeptide murein units (uncrosslinked, middle of chain) → D-Alanine + Two linked disacharide pentapeptide and tetrapeptide murein units (uncrosslinked, middle of chain)  (extracellular space)
   Genes: CP001107_1_2686 or CP001107_1_2912

115. Murein D,D-carboxypeptidase (murein5p4p) (periplasm) (MDDCP4ex), EC 3.4.16.4
   H2O + Two linked disacharide pentapeptide and tetrapeptide murein units (uncrosslinked, middle of chain) → D-Alanine + Two linked disacharide tetrapeptide murein units (uncrosslinked, middle of chain)  (extracellular space)
   Genes: CP001107_1_2686 or CP001107_1_2912

116. Murein polymerizing transglycosylase 2 (three linked units) (MPTG2ex)
   Two linked disacharide pentapeptide murein units (uncrosslinked, middle of chain) + Undecaprenyl-diphospho-N-acetylmuramoyl-(N-acetylglucosamine)-L-ala-D-glu-meso-2,6-diaminopimeloyl-D-ala-D-ala → H+ + Three linked disacharide pentapeptide murein units (uncrosslinked, middle of chain) + Undecaprenyl diphosphate  (extracellular space)
   Genes: CP001107_1_611

117. Murein crosslinking transpeptidase 1A:(A2pm->D-ala) (periplasm) (MCTP2Aex)
   Three linked disacharide pentapeptide murein units (uncrosslinked, middle of chain) → 2 D-Alanine + Three disacharide linked murein units (pentapeptide crosslinked tetrapeptide (A2pm->D-ala) tetrapeptide corsslinked tetrapeptide (A2pm->D-ala)) (middle of chain)  (extracellular space)
   Genes: CP001107_1_611

118. Murein D,D-carboxypeptidase (murein5px4px4p) (periplasm) (MDDCP2ex), EC 3.4.16.4
   H2O + Three disacharide linked murein units (pentapeptide crosslinked tetrapeptide (A2pm->D-ala) tetrapeptide corsslinked tetrapeptide (A2pm->D-ala)) (middle of chain) → D-Alanine + Three disacharide linked murein units (tetrapeptide crosslinked tetrapeptide (A2pm->D-ala) & tetrapeptide corsslinked tetrapeptide (A2pm->D-ala)) (middle of chain)  (extracellular space)
   Genes: CP001107_1_2686 or CP001107_1_2912

119. Undecaprenyl-diphosphatase (periplasm) (UDCPDPex)
   H2O + Undecaprenyl diphosphate → H+ + Phosphate + Undecaprenyl phosphate  (extracellular space)
   Genes: CP001107_1_1628

120. Undecaprenyl-diphosphatase (UDCPDP)
   H2O + Undecaprenyl diphosphate → H+ + Phosphate + Undecaprenyl phosphate  (cytosol)
   Genes: CP001107_1_1369 or CP001107_1_1628

121. Undecaprenol-phosphate galactosephosphotransferase (UDCPGT)
   2 H+ + Undecaprenyl phosphate + UDPgalactose → UMP + Undecaprenyl diphosphate galactose  (cytosol)

122. Undecaprenyl phosphate 4-amino-4-deoxy L-arabinose synthase (UPLA4NT)
   Undecaprenyl phosphate + Uridine 5''-diphospho-{beta}-4-deoxy-4-amino-L-arabinose → Undecaprenyl phosphate-4-amino-4-deoxy-L-arabinose + UDP  (cytosol)
   Genes: CP001107_1_2361

Genes: CP001107_1_2785, CP001107_1_1080, CP001107_1_2626, CP001107_1_2787, CP001107_1_2783, CP001107_1_2786, CP001107_1_885, CP001107_1_2371, CP001107_1_2606, CP001107_1_2789, CP001107_1_886, CP001107_1_1907, CP001107_1_2308, CP001107_1_2447, CP001107_1_715, CP001107_1_593, CP001107_1_611, CP001107_1_2686, CP001107_1_2912, CP001107_1_1143, CP001107_1_2453, CP001107_1_2448, CP001107_1_2878, CP001107_1_1287, CP001107_1_402, CP001107_1_1774, CP001107_1_45, CP001107_1_1997, CP001107_1_392, CP001107_1_604, CP001107_1_1369, CP001107_1_1628, CP001107_1_2605, CP001107_1_2361